1-acyl-sn-glycerol-3-phosphate acyltransferase epsilon (gene AGPAT5, UniProt Q9NUQ2, HMDBP03003, locus 8p23.1); also called 1-AGP acyltransferase 5, 1-AGPAT 5, 1-acylglycerol-3-phosphate O-acyltransferase 5, LPAAT-epsilon, Lysophosphatidic acid acyltransferase epsilon (part 58 of 90)

Organism: Homo sapiens

Pathways:
Cardiolipin Biosynthesis CL(i-13:0/a-25:0/18:2(9Z,11Z)/i-20:0) (SMP56574); Cardiolipin Biosynthesis CL(i-13:0/a-25:0/18:2(9Z,11Z)/i-21:0) (SMP56575); Cardiolipin Biosynthesis CL(i-13:0/a-25:0/18:2(9Z,11Z)/i-22:0) (SMP56576); Cardiolipin Biosynthesis CL(i-13:0/a-25:0/18:2(9Z,11Z)/i-24:0) (SMP56577); Cardiolipin Biosynthesis CL(i-13:0/a-25:0/a-13:0/18:2(9Z,11Z)) (SMP56578); Cardiolipin Biosynthesis CL(i-13:0/a-25:0/a-13:0/a-13:0) (SMP56579); Cardiolipin Biosynthesis CL(i-13:0/a-25:0/a-13:0/a-15:0) (SMP56580); Cardiolipin Biosynthesis CL(i-13:0/a-25:0/a-13:0/a-17:0) (SMP56581); Cardiolipin Biosynthesis CL(i-13:0/a-25:0/a-13:0/a-21:0) (SMP56582); Cardiolipin Biosynthesis CL(i-13:0/a-25:0/a-13:0/a-25:0) (SMP56583); Cardiolipin Biosynthesis CL(i-13:0/a-25:0/a-13:0/i-12:0) (SMP56584); Cardiolipin Biosynthesis CL(i-13:0/a-25:0/a-13:0/i-13:0) (SMP56585); Cardiolipin Biosynthesis CL(i-13:0/a-25:0/a-13:0/i-14:0) (SMP56586); Cardiolipin Biosynthesis CL(i-13:0/a-25:0/a-13:0/i-15:0) (SMP56587); Cardiolipin Biosynthesis CL(i-13:0/a-25:0/a-13:0/i-16:0) (SMP56588); Cardiolipin Biosynthesis CL(i-13:0/a-25:0/a-13:0/i-17:0) (SMP56589); Cardiolipin Biosynthesis CL(i-13:0/a-25:0/a-13:0/i-18:0) (SMP56591); Cardiolipin Biosynthesis CL(i-13:0/a-25:0/a-13:0/i-19:0) (SMP56592); Cardiolipin Biosynthesis CL(i-13:0/a-25:0/a-13:0/i-21:0) (SMP56593); Cardiolipin Biosynthesis CL(i-13:0/a-25:0/a-13:0/i-22:0) (SMP56594); Cardiolipin Biosynthesis CL(i-13:0/a-25:0/a-13:0/i-24:0) (SMP56595); Cardiolipin Biosynthesis CL(i-13:0/a-25:0/a-15:0/18:2(9Z,11Z)) (SMP56596); Cardiolipin Biosynthesis CL(i-13:0/a-25:0/a-15:0/a-13:0) (SMP56597); Cardiolipin Biosynthesis CL(i-13:0/a-25:0/a-15:0/a-15:0) (SMP56598); Cardiolipin Biosynthesis CL(i-13:0/a-25:0/a-15:0/a-17:0) (SMP56599); Cardiolipin Biosynthesis CL(i-13:0/a-25:0/a-15:0/a-21:0) (SMP56600); Cardiolipin Biosynthesis CL(i-13:0/a-25:0/a-15:0/a-25:0) (SMP56601); Cardiolipin Biosynthesis CL(i-13:0/a-25:0/a-15:0/i-12:0) (SMP56602); Cardiolipin Biosynthesis CL(i-13:0/a-25:0/a-15:0/i-13:0) (SMP56603); Cardiolipin Biosynthesis CL(i-13:0/a-25:0/a-15:0/i-14:0) (SMP56604); Cardiolipin Biosynthesis CL(i-13:0/a-25:0/a-15:0/i-15:0) (SMP56605); Cardiolipin Biosynthesis CL(i-13:0/a-25:0/a-15:0/i-16:0) (SMP56606); Cardiolipin Biosynthesis CL(i-13:0/a-25:0/a-15:0/i-17:0) (SMP56607); Cardiolipin Biosynthesis CL(i-13:0/a-25:0/a-15:0/i-18:0) (SMP56608); Cardiolipin Biosynthesis CL(i-13:0/a-25:0/a-15:0/i-19:0) (SMP56609); Cardiolipin Biosynthesis CL(i-13:0/a-25:0/a-15:0/i-20:0) (SMP56610); Cardiolipin Biosynthesis CL(i-13:0/a-25:0/a-15:0/i-21:0) (SMP56611); Cardiolipin Biosynthesis CL(i-13:0/a-25:0/a-15:0/i-22:0) (SMP56612); Cardiolipin Biosynthesis CL(i-13:0/a-25:0/a-15:0/i-24:0) (SMP56613); Cardiolipin Biosynthesis CL(i-13:0/a-25:0/a-17:0/18:2(9Z,11Z)) (SMP56614); Cardiolipin Biosynthesis CL(i-13:0/a-25:0/a-17:0/a-13:0) (SMP56615); Cardiolipin Biosynthesis CL(i-13:0/a-25:0/a-17:0/a-15:0) (SMP56616); Cardiolipin Biosynthesis CL(i-13:0/a-25:0/a-17:0/a-17:0) (SMP56617); Cardiolipin Biosynthesis CL(i-13:0/a-25:0/a-17:0/a-21:0) (SMP56618); Cardiolipin Biosynthesis CL(i-13:0/a-25:0/a-17:0/a-25:0) (SMP56619); Cardiolipin Biosynthesis CL(i-13:0/a-25:0/a-17:0/i-12:0) (SMP56620); Cardiolipin Biosynthesis CL(i-13:0/a-25:0/a-17:0/i-13:0) (SMP56621); Cardiolipin Biosynthesis CL(i-13:0/a-25:0/a-17:0/i-14:0) (SMP56622); Cardiolipin Biosynthesis CL(i-13:0/a-25:0/a-17:0/i-15:0) (SMP56623); Cardiolipin Biosynthesis CL(i-13:0/a-25:0/a-17:0/i-16:0) (SMP56624); Cardiolipin Biosynthesis CL(i-13:0/a-25:0/a-17:0/i-17:0) (SMP56625); Cardiolipin Biosynthesis CL(i-13:0/a-25:0/a-17:0/i-18:0) (SMP56626); Cardiolipin Biosynthesis CL(i-13:0/a-25:0/a-17:0/i-19:0) (SMP56627); Cardiolipin Biosynthesis CL(i-13:0/a-25:0/a-17:0/i-20:0) (SMP56628); Cardiolipin Biosynthesis CL(i-13:0/a-25:0/a-17:0/i-21:0) (SMP56629); Cardiolipin Biosynthesis CL(i-13:0/a-25:0/a-17:0/i-22:0) (SMP56630); Cardiolipin Biosynthesis CL(i-13:0/a-25:0/a-17:0/i-24:0) (SMP56631); Cardiolipin Biosynthesis CL(i-13:0/a-25:0/a-21:0/18:2(9Z,11Z)) (SMP56632); Cardiolipin Biosynthesis CL(i-13:0/a-25:0/a-21:0/a-15:0) (SMP56633); Cardiolipin Biosynthesis CL(i-13:0/a-25:0/a-21:0/a-17:0) (SMP56634); Cardiolipin Biosynthesis CL(i-13:0/a-25:0/a-21:0/a-21:0) (SMP56635); Cardiolipin Biosynthesis CL(i-13:0/a-25:0/a-21:0/a-25:0) (SMP56636); Cardiolipin Biosynthesis CL(i-13:0/a-25:0/a-21:0/i-12:0) (SMP56637); Cardiolipin Biosynthesis CL(i-13:0/a-25:0/a-21:0/i-13:0) (SMP56638); Cardiolipin Biosynthesis CL(i-13:0/a-25:0/a-21:0/i-14:0) (SMP56639); Cardiolipin Biosynthesis CL(i-13:0/a-25:0/a-21:0/i-15:0) (SMP56640); Cardiolipin Biosynthesis CL(i-13:0/a-25:0/a-21:0/i-16:0) (SMP56641); Cardiolipin Biosynthesis CL(i-13:0/a-25:0/a-21:0/i-17:0) (SMP56642); Cardiolipin Biosynthesis CL(i-13:0/a-25:0/a-21:0/i-18:0) (SMP56643); Cardiolipin Biosynthesis CL(i-13:0/a-25:0/a-21:0/i-19:0) (SMP56644); Cardiolipin Biosynthesis CL(i-13:0/a-25:0/a-21:0/i-20:0) (SMP56645); Cardiolipin Biosynthesis CL(i-13:0/a-25:0/a-21:0/i-21:0) (SMP56646); Cardiolipin Biosynthesis CL(i-13:0/a-25:0/a-21:0/i-22:0) (SMP56647); Cardiolipin Biosynthesis CL(i-13:0/a-25:0/a-21:0/i-24:0) (SMP56648); Cardiolipin Biosynthesis CL(i-13:0/a-25:0/a-25:0/18:2(9Z,11Z)) (SMP56649); Cardiolipin Biosynthesis CL(i-13:0/a-25:0/a-25:0/a-13:0) (SMP56650); Cardiolipin Biosynthesis CL(i-13:0/a-25:0/a-25:0/a-15:0) (SMP56651); Cardiolipin Biosynthesis CL(i-13:0/a-25:0/a-25:0/a-17:0) (SMP56652); Cardiolipin Biosynthesis CL(i-13:0/a-25:0/a-25:0/a-21:0) (SMP56653); Cardiolipin Biosynthesis CL(i-13:0/a-25:0/a-25:0/a-25:0) (SMP56654); Cardiolipin Biosynthesis CL(i-13:0/a-25:0/a-25:0/i-12:0) (SMP56655); Cardiolipin Biosynthesis CL(i-13:0/a-25:0/a-25:0/i-13:0) (SMP56656); Cardiolipin Biosynthesis CL(i-13:0/a-25:0/a-25:0/i-14:0) (SMP56657); Cardiolipin Biosynthesis CL(i-13:0/a-25:0/a-25:0/i-15:0) (SMP56658); Cardiolipin Biosynthesis CL(i-13:0/a-25:0/a-25:0/i-16:0) (SMP56659); Cardiolipin Biosynthesis CL(i-13:0/a-25:0/a-25:0/i-17:0) (SMP56660); Cardiolipin Biosynthesis CL(i-13:0/a-25:0/a-25:0/i-18:0) (SMP56663); Cardiolipin Biosynthesis CL(i-13:0/a-25:0/a-25:0/i-19:0) (SMP56664); Cardiolipin Biosynthesis CL(i-13:0/a-25:0/a-25:0/i-20:0) (SMP56665); Cardiolipin Biosynthesis CL(i-13:0/a-25:0/a-25:0/i-21:0) (SMP56666); Cardiolipin Biosynthesis CL(i-13:0/a-25:0/a-25:0/i-22:0) (SMP56667); Cardiolipin Biosynthesis CL(i-13:0/a-25:0/a-25:0/i-24:0) (SMP56668); Cardiolipin Biosynthesis CL(i-13:0/a-25:0/i-12:0/18:2(9Z,11Z)) (SMP56669); Cardiolipin Biosynthesis CL(i-13:0/a-25:0/i-12:0/a-13:0) (SMP56670); Cardiolipin Biosynthesis CL(i-13:0/a-25:0/i-12:0/a-15:0) (SMP56671); Cardiolipin Biosynthesis CL(i-13:0/a-25:0/i-12:0/a-17:0) (SMP56672); Cardiolipin Biosynthesis CL(i-13:0/a-25:0/i-12:0/a-21:0) (SMP56673); Cardiolipin Biosynthesis CL(i-13:0/a-25:0/i-12:0/a-25:0) (SMP56674); Cardiolipin Biosynthesis CL(i-13:0/a-25:0/i-12:0/i-12:0) (SMP56675); Cardiolipin Biosynthesis CL(i-13:0/a-25:0/i-12:0/i-13:0) (SMP56676); Cardiolipin Biosynthesis CL(i-13:0/a-25:0/i-12:0/i-14:0) (SMP56677); Cardiolipin Biosynthesis CL(i-13:0/a-25:0/i-12:0/i-15:0) (SMP56678); Cardiolipin Biosynthesis CL(i-13:0/a-25:0/i-12:0/i-16:0) (SMP56679); Cardiolipin Biosynthesis CL(i-13:0/a-25:0/i-12:0/i-17:0) (SMP56680); Cardiolipin Biosynthesis CL(i-13:0/a-25:0/i-12:0/i-18:0) (SMP56681); Cardiolipin Biosynthesis CL(i-13:0/a-25:0/i-12:0/i-19:0) (SMP56682); Cardiolipin Biosynthesis CL(i-13:0/a-25:0/i-12:0/i-20:0) (SMP56683); Cardiolipin Biosynthesis CL(i-13:0/a-25:0/i-12:0/i-21:0) (SMP56684); Cardiolipin Biosynthesis CL(i-13:0/a-25:0/i-12:0/i-22:0) (SMP56685); Cardiolipin Biosynthesis CL(i-13:0/a-25:0/i-12:0/i-24:0) (SMP56686); Cardiolipin Biosynthesis CL(i-13:0/a-25:0/i-13:0/18:2(9Z,11Z)) (SMP56687); Cardiolipin Biosynthesis CL(i-13:0/a-25:0/i-13:0/a-13:0) (SMP56688); Cardiolipin Biosynthesis CL(i-13:0/a-25:0/i-13:0/a-15:0) (SMP56689); Cardiolipin Biosynthesis CL(i-13:0/a-25:0/i-13:0/a-17:0) (SMP56690); Cardiolipin Biosynthesis CL(i-13:0/a-25:0/i-13:0/a-21:0) (SMP56691); Cardiolipin Biosynthesis CL(i-13:0/a-25:0/i-13:0/a-25:0) (SMP56692); Cardiolipin Biosynthesis CL(i-13:0/a-25:0/i-13:0/i-12:0) (SMP56693); Cardiolipin Biosynthesis CL(i-13:0/a-25:0/i-13:0/i-13:0) (SMP56694); Cardiolipin Biosynthesis CL(i-13:0/a-25:0/i-13:0/i-14:0) (SMP56695); Cardiolipin Biosynthesis CL(i-13:0/a-25:0/i-13:0/i-15:0) (SMP56696); Cardiolipin Biosynthesis CL(i-13:0/a-25:0/i-13:0/i-16:0) (SMP56697); Cardiolipin Biosynthesis CL(i-13:0/a-25:0/i-13:0/i-17:0) (SMP56698); Cardiolipin Biosynthesis CL(i-13:0/a-25:0/i-13:0/i-18:0) (SMP56699); Cardiolipin Biosynthesis CL(i-13:0/a-25:0/i-13:0/i-19:0) (SMP56700); Cardiolipin Biosynthesis CL(i-13:0/a-25:0/i-13:0/i-20:0) (SMP56701); Cardiolipin Biosynthesis CL(i-13:0/a-25:0/i-13:0/i-21:0) (SMP56702); Cardiolipin Biosynthesis CL(i-13:0/a-25:0/i-13:0/i-22:0) (SMP56703); Cardiolipin Biosynthesis CL(i-13:0/a-25:0/i-13:0/i-24:0) (SMP56704); Cardiolipin Biosynthesis CL(i-13:0/a-25:0/i-14:0/18:2(9Z,11Z)) (SMP56705); Cardiolipin Biosynthesis CL(i-13:0/a-25:0/i-14:0/a-13:0) (SMP56706); Cardiolipin Biosynthesis CL(i-13:0/a-25:0/i-14:0/a-15:0) (SMP56707); Cardiolipin Biosynthesis CL(i-13:0/a-25:0/i-14:0/a-17:0) (SMP56708); Cardiolipin Biosynthesis CL(i-13:0/a-25:0/i-14:0/a-21:0) (SMP56709); Cardiolipin Biosynthesis CL(i-13:0/a-25:0/i-14:0/a-25:0) (SMP56710); Cardiolipin Biosynthesis CL(i-13:0/a-25:0/i-14:0/i-12:0) (SMP56711); Cardiolipin Biosynthesis CL(i-13:0/a-25:0/i-14:0/i-13:0) (SMP56712); Cardiolipin Biosynthesis CL(i-13:0/a-25:0/i-14:0/i-14:0) (SMP56713); Cardiolipin Biosynthesis CL(i-13:0/a-25:0/i-14:0/i-15:0) (SMP56714); Cardiolipin Biosynthesis CL(i-13:0/a-25:0/i-14:0/i-16:0) (SMP56715); Cardiolipin Biosynthesis CL(i-13:0/a-25:0/i-14:0/i-17:0) (SMP56716); Cardiolipin Biosynthesis CL(i-13:0/a-25:0/i-14:0/i-18:0) (SMP56717); Cardiolipin Biosynthesis CL(i-13:0/a-25:0/i-14:0/i-19:0) (SMP56718); Cardiolipin Biosynthesis CL(i-13:0/a-25:0/i-14:0/i-20:0) (SMP56719); Cardiolipin Biosynthesis CL(i-13:0/a-25:0/i-14:0/i-21:0) (SMP56720); Cardiolipin Biosynthesis CL(i-13:0/a-25:0/i-14:0/i-22:0) (SMP56721); Cardiolipin Biosynthesis CL(i-13:0/a-25:0/i-14:0/i-24:0) (SMP56722); Cardiolipin Biosynthesis CL(i-13:0/a-25:0/i-15:0/18:2(9Z,11Z)) (SMP56723); Cardiolipin Biosynthesis CL(i-13:0/a-25:0/i-15:0/a-13:0) (SMP56724); Cardiolipin Biosynthesis CL(i-13:0/a-25:0/i-15:0/a-15:0) (SMP56725); Cardiolipin Biosynthesis CL(i-13:0/a-25:0/i-15:0/a-17:0) (SMP56726); Cardiolipin Biosynthesis CL(i-13:0/a-25:0/i-15:0/a-21:0) (SMP56727); Cardiolipin Biosynthesis CL(i-13:0/a-25:0/i-15:0/a-25:0) (SMP56728); Cardiolipin Biosynthesis CL(i-13:0/a-25:0/i-15:0/i-12:0) (SMP56729); Cardiolipin Biosynthesis CL(i-13:0/a-25:0/i-15:0/i-13:0) (SMP56730); Cardiolipin Biosynthesis CL(i-13:0/a-25:0/i-15:0/i-14:0) (SMP56731); Cardiolipin Biosynthesis CL(i-13:0/a-25:0/i-15:0/i-15:0) (SMP56732); Cardiolipin Biosynthesis CL(i-13:0/a-25:0/i-15:0/i-16:0) (SMP56733); Cardiolipin Biosynthesis CL(i-13:0/a-25:0/i-15:0/i-17:0) (SMP56734); Cardiolipin Biosynthesis CL(i-13:0/a-25:0/i-15:0/i-18:0) (SMP56735); Cardiolipin Biosynthesis CL(i-13:0/a-25:0/i-15:0/i-19:0) (SMP56736); Cardiolipin Biosynthesis CL(i-13:0/a-25:0/i-15:0/i-20:0) (SMP56737); Cardiolipin Biosynthesis CL(i-13:0/a-25:0/i-15:0/i-21:0) (SMP56738); Cardiolipin Biosynthesis CL(i-13:0/a-25:0/i-15:0/i-22:0) (SMP56739); Cardiolipin Biosynthesis CL(i-13:0/a-25:0/i-15:0/i-24:0) (SMP56740); Cardiolipin Biosynthesis CL(i-13:0/a-25:0/i-16:0/18:2(9Z,11Z)) (SMP56741); Cardiolipin Biosynthesis CL(i-13:0/a-25:0/i-16:0/a-13:0) (SMP56742); Cardiolipin Biosynthesis CL(i-13:0/a-25:0/i-16:0/a-15:0) (SMP56743); Cardiolipin Biosynthesis CL(i-13:0/a-25:0/i-16:0/a-17:0) (SMP56744); Cardiolipin Biosynthesis CL(i-13:0/a-25:0/i-16:0/a-21:0) (SMP56745); Cardiolipin Biosynthesis CL(i-13:0/a-25:0/i-16:0/a-25:0) (SMP56746); Cardiolipin Biosynthesis CL(i-13:0/a-25:0/i-16:0/i-12:0) (SMP56747); Cardiolipin Biosynthesis CL(i-13:0/a-25:0/i-16:0/i-13:0) (SMP56748); Cardiolipin Biosynthesis CL(i-13:0/a-25:0/i-16:0/i-14:0) (SMP56749); Cardiolipin Biosynthesis CL(i-13:0/a-25:0/i-16:0/i-15:0) (SMP56750); Cardiolipin Biosynthesis CL(i-13:0/a-25:0/i-16:0/i-16:0) (SMP56751); Cardiolipin Biosynthesis CL(i-13:0/a-25:0/i-16:0/i-17:0) (SMP56752); Cardiolipin Biosynthesis CL(i-13:0/a-25:0/i-16:0/i-18:0) (SMP56753); Cardiolipin Biosynthesis CL(i-13:0/a-25:0/i-16:0/i-19:0) (SMP56754); Cardiolipin Biosynthesis CL(i-13:0/a-25:0/i-16:0/i-20:0) (SMP56755); Cardiolipin Biosynthesis CL(i-13:0/a-25:0/i-16:0/i-21:0) (SMP56756); Cardiolipin Biosynthesis CL(i-13:0/a-25:0/i-16:0/i-22:0) (SMP56757); Cardiolipin Biosynthesis CL(i-13:0/a-25:0/i-16:0/i-24:0) (SMP56758); Cardiolipin Biosynthesis CL(i-13:0/a-25:0/i-17:0/18:2(9Z,11Z)) (SMP56759); Cardiolipin Biosynthesis CL(i-13:0/a-25:0/i-17:0/a-13:0) (SMP56760); Cardiolipin Biosynthesis CL(i-13:0/a-25:0/i-17:0/a-15:0) (SMP56761); Cardiolipin Biosynthesis CL(i-13:0/a-25:0/i-17:0/a-17:0) (SMP56762); Cardiolipin Biosynthesis CL(i-13:0/a-25:0/i-17:0/a-21:0) (SMP56763); Cardiolipin Biosynthesis CL(i-13:0/a-25:0/i-17:0/a-25:0) (SMP56764); Cardiolipin Biosynthesis CL(i-13:0/a-25:0/i-17:0/i-12:0) (SMP56765); Cardiolipin Biosynthesis CL(i-13:0/a-25:0/i-17:0/i-13:0) (SMP56766); Cardiolipin Biosynthesis CL(i-13:0/a-25:0/i-17:0/i-15:0) (SMP56767); Cardiolipin Biosynthesis CL(i-13:0/a-25:0/i-17:0/i-16:0) (SMP56768); Cardiolipin Biosynthesis CL(i-13:0/a-25:0/i-17:0/i-17:0) (SMP56769); Cardiolipin Biosynthesis CL(i-13:0/a-25:0/i-17:0/i-18:0) (SMP56770); Cardiolipin Biosynthesis CL(i-13:0/a-25:0/i-17:0/i-19:0) (SMP56771); Cardiolipin Biosynthesis CL(i-13:0/a-25:0/i-17:0/i-20:0) (SMP56772); Cardiolipin Biosynthesis CL(i-13:0/a-25:0/i-17:0/i-21:0) (SMP56773); Cardiolipin Biosynthesis CL(i-13:0/a-25:0/i-17:0/i-22:0) (SMP56774); Cardiolipin Biosynthesis CL(i-13:0/a-25:0/i-17:0/i-24:0) (SMP56775); Cardiolipin Biosynthesis CL(i-13:0/a-25:0/i-18:0/18:2(9Z,11Z)) (SMP56776); Cardiolipin Biosynthesis CL(i-13:0/a-25:0/i-18:0/a-13:0) (SMP56777); Cardiolipin Biosynthesis CL(i-13:0/a-25:0/i-18:0/a-15:0) (SMP56778); Cardiolipin Biosynthesis CL(i-13:0/a-25:0/i-18:0/a-17:0) (SMP56779); Cardiolipin Biosynthesis CL(i-13:0/a-25:0/i-18:0/a-21:0) (SMP56780); Cardiolipin Biosynthesis CL(i-13:0/a-25:0/i-18:0/a-25:0) (SMP56781); Cardiolipin Biosynthesis CL(i-13:0/a-25:0/i-18:0/i-12:0) (SMP56782); Cardiolipin Biosynthesis CL(i-13:0/a-25:0/i-18:0/i-13:0) (SMP56783); Cardiolipin Biosynthesis CL(i-13:0/a-25:0/i-18:0/i-14:0) (SMP56784); Cardiolipin Biosynthesis CL(i-13:0/a-25:0/i-18:0/i-15:0) (SMP56785); Cardiolipin Biosynthesis CL(i-13:0/a-25:0/i-18:0/i-16:0) (SMP56786); Cardiolipin Biosynthesis CL(i-13:0/a-25:0/i-18:0/i-17:0) (SMP56787); Cardiolipin Biosynthesis CL(i-13:0/a-25:0/i-18:0/i-18:0) (SMP56788); Cardiolipin Biosynthesis CL(i-13:0/a-25:0/i-18:0/i-19:0) (SMP56789); Cardiolipin Biosynthesis CL(i-13:0/a-25:0/i-18:0/i-20:0) (SMP56790); Cardiolipin Biosynthesis CL(i-13:0/a-25:0/i-18:0/i-21:0) (SMP56791); Cardiolipin Biosynthesis CL(i-13:0/a-25:0/i-18:0/i-22:0) (SMP56792); Cardiolipin Biosynthesis CL(i-13:0/a-25:0/i-18:0/i-24:0) (SMP56793); Cardiolipin Biosynthesis CL(i-13:0/a-25:0/i-19:0/18:2(9Z,11Z)) (SMP56794); Cardiolipin Biosynthesis CL(i-13:0/a-25:0/i-19:0/a-13:0) (SMP56795); Cardiolipin Biosynthesis CL(i-13:0/a-25:0/i-19:0/a-15:0) (SMP56796); Cardiolipin Biosynthesis CL(i-13:0/a-25:0/i-19:0/a-17:0) (SMP56797); Cardiolipin Biosynthesis CL(i-13:0/a-25:0/i-19:0/a-21:0) (SMP56798); Cardiolipin Biosynthesis CL(i-13:0/a-25:0/i-19:0/a-25:0) (SMP56799); Cardiolipin Biosynthesis CL(i-13:0/a-25:0/i-19:0/i-12:0) (SMP56800); Cardiolipin Biosynthesis CL(i-13:0/a-25:0/i-19:0/i-13:0) (SMP56801); Cardiolipin Biosynthesis CL(i-13:0/a-25:0/i-19:0/i-14:0) (SMP56802); Cardiolipin Biosynthesis CL(i-13:0/a-25:0/i-19:0/i-15:0) (SMP56803); Cardiolipin Biosynthesis CL(i-13:0/a-25:0/i-19:0/i-16:0) (SMP56804); Cardiolipin Biosynthesis CL(i-13:0/a-25:0/i-19:0/i-17:0) (SMP56805); Cardiolipin Biosynthesis CL(i-13:0/a-25:0/i-19:0/i-18:0) (SMP56806); Cardiolipin Biosynthesis CL(i-13:0/a-25:0/i-19:0/i-19:0) (SMP56807); Cardiolipin Biosynthesis CL(i-13:0/a-25:0/i-19:0/i-20:0) (SMP56808); Cardiolipin Biosynthesis CL(i-13:0/a-25:0/i-19:0/i-21:0) (SMP56809); Cardiolipin Biosynthesis CL(i-13:0/a-25:0/i-19:0/i-22:0) (SMP56810); Cardiolipin Biosynthesis CL(i-13:0/a-25:0/i-19:0/i-24:0) (SMP56812); Cardiolipin Biosynthesis CL(i-13:0/a-25:0/i-20:0/18:2(9Z,11Z)) (SMP56813); Cardiolipin Biosynthesis CL(i-13:0/a-25:0/i-20:0/a-13:0) (SMP56814); Cardiolipin Biosynthesis CL(i-13:0/a-25:0/i-20:0/a-15:0) (SMP56815); Cardiolipin Biosynthesis CL(i-13:0/a-25:0/i-20:0/a-17:0) (SMP56816); Cardiolipin Biosynthesis CL(i-13:0/a-25:0/i-20:0/a-21:0) (SMP56817); Cardiolipin Biosynthesis CL(i-13:0/a-25:0/i-20:0/a-25:0) (SMP56818); Cardiolipin Biosynthesis CL(i-13:0/a-25:0/i-20:0/i-12:0) (SMP56819); Cardiolipin Biosynthesis CL(i-13:0/a-25:0/i-20:0/i-13:0) (SMP56820); Cardiolipin Biosynthesis CL(i-13:0/a-25:0/i-20:0/i-14:0) (SMP56821); Cardiolipin Biosynthesis CL(i-13:0/a-25:0/i-20:0/i-15:0) (SMP56822); Cardiolipin Biosynthesis CL(i-13:0/a-25:0/i-20:0/i-16:0) (SMP56823); Cardiolipin Biosynthesis CL(i-13:0/a-25:0/i-20:0/i-17:0) (SMP56824); Cardiolipin Biosynthesis CL(i-13:0/a-25:0/i-20:0/i-18:0) (SMP56825); Cardiolipin Biosynthesis CL(i-13:0/a-25:0/i-20:0/i-19:0) (SMP56826); Cardiolipin Biosynthesis CL(i-13:0/a-25:0/i-20:0/i-20:0) (SMP56827); Cardiolipin Biosynthesis CL(i-13:0/a-25:0/i-20:0/i-21:0) (SMP56828); Cardiolipin Biosynthesis CL(i-13:0/a-25:0/i-20:0/i-22:0) (SMP56829); Cardiolipin Biosynthesis CL(i-13:0/a-25:0/i-20:0/i-24:0) (SMP56830); Cardiolipin Biosynthesis CL(i-13:0/a-25:0/i-21:0/18:2(9Z,11Z)) (SMP56831); Cardiolipin Biosynthesis CL(i-13:0/a-25:0/i-21:0/a-13:0) (SMP56832); Cardiolipin Biosynthesis CL(i-13:0/a-25:0/i-21:0/a-15:0) (SMP56833); Cardiolipin Biosynthesis CL(i-13:0/a-25:0/i-21:0/a-17:0) (SMP56834); Cardiolipin Biosynthesis CL(i-13:0/a-25:0/i-21:0/a-21:0) (SMP56835); Cardiolipin Biosynthesis CL(i-13:0/a-25:0/i-21:0/a-25:0) (SMP56836); Cardiolipin Biosynthesis CL(i-13:0/a-25:0/i-21:0/i-12:0) (SMP56837); Cardiolipin Biosynthesis CL(i-13:0/a-25:0/i-21:0/i-13:0) (SMP56838); Cardiolipin Biosynthesis CL(i-13:0/a-25:0/i-21:0/i-14:0) (SMP56839); Cardiolipin Biosynthesis CL(i-13:0/a-25:0/i-21:0/i-15:0) (SMP56840); Cardiolipin Biosynthesis CL(i-13:0/a-25:0/i-21:0/i-16:0) (SMP56841); Cardiolipin Biosynthesis CL(i-13:0/a-25:0/i-21:0/i-17:0) (SMP56842); Cardiolipin Biosynthesis CL(i-13:0/a-25:0/i-21:0/i-18:0) (SMP56843); Cardiolipin Biosynthesis CL(i-13:0/a-25:0/i-21:0/i-19:0) (SMP56844); Cardiolipin Biosynthesis CL(i-13:0/a-25:0/i-21:0/i-20:0) (SMP56845); Cardiolipin Biosynthesis CL(i-13:0/a-25:0/i-21:0/i-21:0) (SMP56846); Cardiolipin Biosynthesis CL(i-13:0/a-25:0/i-21:0/i-22:0) (SMP56847); Cardiolipin Biosynthesis CL(i-13:0/a-25:0/i-21:0/i-24:0) (SMP56848); Cardiolipin Biosynthesis CL(i-13:0/a-25:0/i-22:0/18:2(9Z,11Z)) (SMP56849); Cardiolipin Biosynthesis CL(i-13:0/a-25:0/i-22:0/a-13:0) (SMP56850); Cardiolipin Biosynthesis CL(i-13:0/a-25:0/i-22:0/a-15:0) (SMP56851); Cardiolipin Biosynthesis CL(i-13:0/a-25:0/i-22:0/a-17:0) (SMP56852); Cardiolipin Biosynthesis CL(i-13:0/a-25:0/i-22:0/a-21:0) (SMP56853); Cardiolipin Biosynthesis CL(i-13:0/a-25:0/i-22:0/a-25:0) (SMP56854); Cardiolipin Biosynthesis CL(i-13:0/a-25:0/i-22:0/i-12:0) (SMP56855); Cardiolipin Biosynthesis CL(i-13:0/a-25:0/i-22:0/i-13:0) (SMP56856); Cardiolipin Biosynthesis CL(i-13:0/a-25:0/i-22:0/i-14:0) (SMP56857); Cardiolipin Biosynthesis CL(i-13:0/a-25:0/i-22:0/i-15:0) (SMP56858); Cardiolipin Biosynthesis CL(i-13:0/a-25:0/i-22:0/i-16:0) (SMP56859); Cardiolipin Biosynthesis CL(i-13:0/a-25:0/i-22:0/i-17:0) (SMP56860); Cardiolipin Biosynthesis CL(i-13:0/a-25:0/i-22:0/i-18:0) (SMP56861); Cardiolipin Biosynthesis CL(i-13:0/a-25:0/i-22:0/i-19:0) (SMP56862); Cardiolipin Biosynthesis CL(i-13:0/a-25:0/i-22:0/i-20:0) (SMP56863); Cardiolipin Biosynthesis CL(i-13:0/a-25:0/i-22:0/i-21:0) (SMP56864); Cardiolipin Biosynthesis CL(i-13:0/a-25:0/i-22:0/i-22:0) (SMP56865); Cardiolipin Biosynthesis CL(i-13:0/a-25:0/i-22:0/i-24:0) (SMP56866); Cardiolipin Biosynthesis CL(i-13:0/a-25:0/i-24:0/18:2(9Z,11Z)) (SMP56867); Cardiolipin Biosynthesis CL(i-13:0/a-25:0/i-24:0/a-13:0) (SMP56868); Cardiolipin Biosynthesis CL(i-13:0/a-25:0/i-24:0/a-15:0) (SMP56869); Cardiolipin Biosynthesis CL(i-13:0/a-25:0/i-24:0/a-17:0) (SMP56870); Cardiolipin Biosynthesis CL(i-13:0/a-25:0/i-24:0/a-21:0) (SMP56871); Cardiolipin Biosynthesis CL(i-13:0/a-25:0/i-24:0/a-25:0) (SMP56872); Cardiolipin Biosynthesis CL(i-13:0/a-25:0/i-24:0/i-12:0) (SMP56873); Cardiolipin Biosynthesis CL(i-13:0/a-25:0/i-24:0/i-13:0) (SMP56874); Cardiolipin Biosynthesis CL(i-13:0/a-25:0/i-24:0/i-14:0) (SMP56875); Cardiolipin Biosynthesis CL(i-13:0/a-25:0/i-24:0/i-15:0) (SMP56876); Cardiolipin Biosynthesis CL(i-13:0/a-25:0/i-24:0/i-16:0) (SMP56877); Cardiolipin Biosynthesis CL(i-13:0/a-25:0/i-24:0/i-17:0) (SMP56878); Cardiolipin Biosynthesis CL(i-13:0/a-25:0/i-24:0/i-18:0) (SMP56879); Cardiolipin Biosynthesis CL(i-13:0/a-25:0/i-24:0/i-19:0) (SMP56880); Cardiolipin Biosynthesis CL(i-13:0/a-25:0/i-24:0/i-20:0) (SMP56881); Cardiolipin Biosynthesis CL(i-13:0/a-25:0/i-24:0/i-21:0) (SMP56882); Cardiolipin Biosynthesis CL(i-13:0/a-25:0/i-24:0/i-22:0) (SMP56883); Cardiolipin Biosynthesis CL(i-13:0/a-25:0/i-24:0/i-24:0) (SMP56884); Cardiolipin Biosynthesis CL(i-13:0/i-12:0/18:2(9Z,11Z)/18:2(9Z,11Z)) (SMP56885); Cardiolipin Biosynthesis CL(i-13:0/i-12:0/18:2(9Z,11Z)/a-13:0) (SMP56886); Cardiolipin Biosynthesis CL(i-13:0/i-12:0/18:2(9Z,11Z)/a-15:0) (SMP56887); Cardiolipin Biosynthesis CL(i-13:0/i-12:0/18:2(9Z,11Z)/a-17:0) (SMP56888); Cardiolipin Biosynthesis CL(i-13:0/i-12:0/18:2(9Z,11Z)/a-21:0) (SMP56889); Cardiolipin Biosynthesis CL(i-13:0/i-12:0/18:2(9Z,11Z)/a-25:0) (SMP56890); Cardiolipin Biosynthesis CL(i-13:0/i-12:0/18:2(9Z,11Z)/i-12:0) (SMP56891); Cardiolipin Biosynthesis CL(i-13:0/i-12:0/18:2(9Z,11Z)/i-13:0) (SMP56892); Cardiolipin Biosynthesis CL(i-13:0/i-12:0/18:2(9Z,11Z)/i-14:0) (SMP56893); Cardiolipin Biosynthesis CL(i-13:0/i-12:0/18:2(9Z,11Z)/i-15:0) (SMP56894); Cardiolipin Biosynthesis CL(i-13:0/i-12:0/18:2(9Z,11Z)/i-16:0) (SMP56895); Cardiolipin Biosynthesis CL(i-13:0/i-12:0/18:2(9Z,11Z)/i-17:0) (SMP56896); Cardiolipin Biosynthesis CL(i-13:0/i-12:0/18:2(9Z,11Z)/i-18:0) (SMP56897)